699186.6 (emmamglass/Bacterial_Pathogens_GENRE_Database): Citrate cycle (TCA cycle)
Organism: Enterococcus faecalis R712
3 reactions and 5 genes.
The model file names no subsystems; reactions are grouped by the subsystem or pathway that their identifiers have in BiGG, VMH, KEGG or MetaCyc, so a group may be only a fragment of its pathway.
Identifiers like asc:ASAC_1072 are KEGG genes, often of other species, which seem to stand in for this genome's matching genes.

1. Succinate Thiokinase (rxn28991_c), EC 6.2.1.5
   ATP + CoA + Succinate <=> Succinyl-CoA + ADP + Phosphate  (cytosol)
   Genes: asc:ASAC_1072

2. Complex_II (rxn30643_c), EC 1.3.5.1
   Succinate + Q <=> QH2 + Fumarate  (cytosol)
   Genes: lpd:AYR62_15150 or efa:EF2556 or lay:LAB52_04515

3. Pyruvic Carboxylase (rxn28116_c), EC 6.4.1.1
   ATP + Pyruvate + H2CO3 => ADP + Phosphate + Oxaloacetate + H+  (cytosol)
   Genes: efs:EFS1_1981

Genes: asc:ASAC_1072, lpd:AYR62_15150, efa:EF2556, lay:LAB52_04515, efs:EFS1_1981